Carbon fixation in photosynthetic organisms in Bacillus thuringiensis serovar chinensis CT-43
Subsystem of Path2Models BMID000000141031, a genome-scale metabolic model of Bacillus thuringiensis serovar chinensis CT-43. It holds 18 reactions and 21 genes.
The model assigns no subsystems; reactions are grouped by the KEGG pathway of their KEGG reaction, so a group may be only a fragment of its pathway. Arrows are two-way because the pipeline did not curate directions.

reaction | equation | compartment | EC | gene rule | PMID
MNXR2184_i: D-fructose-1,6-bisphosphate D-glyceraldehyde-3-phosphate-lyase (glycerone-phosphate-forming) | D-fructofuranose 1,6-bisphosphate(4-) ⇌ D-glyceraldehyde 3-phosphate + glycerone phosphate | intracellular | 4.1.2.13 | CT43_CH5375 | -
MNXR2549_i: D-glyceraldehyde-3-phosphate:NAD+ oxidoreductase (phosphorylating) | H(+) + NADH(2-) + 3-phosphonato-D-glyceroyl phosphate(4-) ⇌ D-glyceraldehyde 3-phosphate + NAD(+) + phosphate | intracellular | 1.2.1.12, 1.2.1.13, 1.2.1.59 | CT43_CH4602 or CT43_CH5167 | -
MNXR5115_i: D-glyceraldehyde-3-phosphate aldose-ketose-isomerase | glycerone phosphate ⇌ D-glyceraldehyde 3-phosphate | intracellular | 5.3.1.1 | CT43_CH5165 | -
MNXR56324_i: Sedoheptulose-7-phosphate:D-glyceraldehyde-3-phosphate glycolaldehyde transferase | sedoheptulose 7-phosphate(2-) + D-glyceraldehyde 3-phosphate ⇌ D-xylulose 5-phosphate(2-) + D-ribose 5-phosphate | intracellular | 2.2.1.1 | CT43_CH3304 or CT43_CH3627 | -
MNXR55894_i: D-ribose-5-phosphate aldose-ketose-isomerase | D-ribulose 5-phosphate(2-) ⇌ D-ribose 5-phosphate | intracellular | 5.3.1.20, 5.3.1.6 | CT43_CH2784 or CT43_CH5358 | -
MNXR4653_i: D-Ribulose-5-phosphate 3-epimerase | D-xylulose 5-phosphate(2-) ⇌ D-ribulose 5-phosphate(2-) | intracellular | 5.1.3.1 | CT43_CH3860 | -
MNXR35646_i: D-Fructose 6-phosphate:D-glyceraldehyde-3-phosphate glycolaldehyde transferase | D-xylulose 5-phosphate(2-) + D-erythrose 4-phosphate(2-) ⇌ D-glyceraldehyde 3-phosphate + beta-D-fructofuranose 6-phosphate(2-) | intracellular | 2.2.1.1 | CT43_CH3304 or CT43_CH3627 | -
MNXR2550_i: D-glyceraldehyde-3-phosphate:NADP+ oxidoreductase (phosphorylating) | H(+) + 3-phosphonato-D-glyceroyl phosphate(4-) + NADPH ⇌ NADP(+) + D-glyceraldehyde 3-phosphate + phosphate | intracellular | 1.2.1.13, 1.2.1.59 | CT43_CH4602 or CT43_CH5167 | -
MNXR3468_i: (S)-malate:NADP+ oxidoreductase | H(+) + oxaloacetate + NADPH ⇌ NADP(+) + (S)-malate | intracellular | 1.1.1.299, 1.1.1.82 | CT43_CH4612 | -
MNXR3464_i: (S)-malate:NAD+ oxidoreductase | H(+) + NADH(2-) + oxaloacetate ⇌ NAD(+) + (S)-malate | intracellular | 1.1.1.299, 1.1.1.37, 1.1.1.38 | CT43_CH4612 | -
MNXR3470_i: (S)-malate:NAD+ oxidoreductase (decarboxylating) | NAD(+) + (S)-malate ⇌ NADH(2-) + CO(2) + pyruvate | intracellular | 1.1.1.38, 1.1.1.39, 1.1.1.40, 4.1.1.3 | CT43_CH0501 or CT43_CH1676 or CT43_CH4623 | -
MNXR4383_i: ATP:oxaloacetate carboxy-lyase (transphosphorylating;phosphoenolpyruvate-forming) | CO(2) + ADP + phosphoenolpyruvate ⇌ ATP + oxaloacetate | intracellular | 4.1.1.49 | CT43_CH4788 | -
MNXR32641_i: L-Aspartate:2-oxoglutarate aminotransferase | oxaloacetate + L-glutamate ⇌ 2-oxoglutarate + L-aspartate(1-) | intracellular | 2.6.1.1 | CT43_CH1472 | -
MNXR32635_i: L-Alanine:2-oxoglutarate aminotransferase | pyruvate + L-glutamate ⇌ 2-oxoglutarate + L-alanine zwitterion | intracellular | 2.6.1.2 | CT43_CH0515 or CT43_CH4644 or CT43_CH1472 | -
MNXR4381_i: phosphate:oxaloacetate carboxy-lyase (adding phosphate;phosphoenolpyruvate-forming) | H(+) + oxaloacetate + phosphate ⇌ CO(2) + H2O + phosphoenolpyruvate | intracellular | 4.1.1.31 | CT43_CH4788 | -
MNXR39683_i: D-Fructose-1,6-bisphosphate 1-phosphohydrolase | H2O + D-fructofuranose 1,6-bisphosphate(4-) ⇌ beta-D-fructofuranose 6-phosphate(2-) + phosphate | intracellular | 3.1.3.11 | CT43_CH5021 or CT43_CH5373 or CT43_CH4619 | -
MNXR2186_i: Sedoheptulose 1,7-bisphosphate D-glyceraldehyde-3-phosphate-lyase | D-erythrose 4-phosphate(2-) + glycerone phosphate ⇌ sedoheptulose 1,7-bisphosphate(4-) | intracellular | 4.1.2.-, 4.1.2.13 | CT43_CH5375 | -
MNXR4189_i: ATP:3-phospho-D-glycerate 1-phosphotransferase | 3-phosphonato-D-glyceroyl phosphate(4-) + ADP ⇌ 3-phospho-D-glycerate + ATP | intracellular | 2.7.2.3 | CT43_CH5166 | -

Genes: CT43_CH5375, CT43_CH4602, CT43_CH5167, CT43_CH5165, CT43_CH5021, CT43_CH5373, CT43_CH4619, CT43_CH5166, CT43_CH4788, CT43_CH4612, CT43_CH3304, CT43_CH3627, CT43_CH2784, CT43_CH5358, CT43_CH3860, CT43_CH1472, CT43_CH0501, CT43_CH1676, CT43_CH4623, CT43_CH0515, CT43_CH4644